Sterol Biosynthesis in an organism or community that the file does not name
Subsystem of SRR9219933.asm1 (Gibbons-Lab/2021_microbiome_course_data), a genome-scale metabolic model of an organism or community that the file does not name. It holds 4 reactions and 1 gene.
The model file names no subsystems; reactions are grouped by the subsystem or pathway that their identifiers have in BiGG, VMH, KEGG or MetaCyc, so a group may be only a fragment of its pathway.

1. Hydroxymethylglutaryl CoA reductase, EC 1.1.1.34
   Coenzyme A + R Mevalonate + 2 Nicotinamide adenine dinucleotide phosphate <-> 2 H+ + Hydroxymethylglutaryl CoA + 2 Nicotinamide adenine dinucleotide phosphate - reduced  (cytosol)
   MetaNetX MNXR100659

2. Mevalonate kinase  atp, EC 2.7.1.36
   ATP + R Mevalonate -> R 5 Phosphomevalonate + ADP + H+  (cytosol)
   Genes: k141_45_228
   Rhea 17065, 17066; KEGG R02245; MetaNetX MNXR101495

3. Phosphomevalonate kinase, EC 2.7.4.2
   R 5 Phosphomevalonate + ATP -> R 5 Diphosphomevalonate + ADP  (cytosol)
   Rhea 16341, 16342; KEGG R03245; MetaNetX MNXR103043

4. Diphosphomevalonate decarboxylase, EC 4.1.1.33
   R 5 Diphosphomevalonate + ATP -> ADP + CO2 + Isopentenyl diphosphate + Phosphate  (cytosol)
   Rhea 23732, 23733; KEGG R01121; MetaNetX MNXR97776